EMBL GEMs Bifidobacterium pseudolongum PV8 2: Methionine Metabolism
Organism: Bifidobacterium pseudolongum PV8 2
22 reactions and 12 genes.
The model file names no subsystems; reactions are grouped by the subsystem or pathway that their identifiers have in BiGG, VMH, KEGG or MetaCyc, so a group may be only a fragment of its pathway.

1. Adenosylhomocysteinase (AHCi), EC 3.3.1.1
   S-Adenosyl-L-homocysteine + H2O <=> Adenosine + L-Homocysteine  (cytosol)

2. Cystathionine beta synthase (CYSTS), EC 4.2.1.22
   L-Homocysteine + L-Serine => L-Cystathionine + H2O  (cytosol)
   Genes: WP_022858574.1

3. Cystathionine g lyase (CYSTGL), EC 4.4.1.1
   L-Cystathionine + H2O => 2-Oxobutanoate + L-Cysteine + Ammonium  (cytosol)
   Genes: WP_022858264.1

4. Metb1 (METB1), EC 2.5.1.48
   L-Cysteine + O Acetyl L homoserine => Acetate + L-Cystathionine + H+  (cytosol)
   Genes: WP_022858264.1

5. Cystathionine b-lyase (CYSTL), EC 4.4.1.8
   L-Cystathionine + H2O => L-Homocysteine + Ammonium + Pyruvate  (cytosol)
   Genes: WP_022858264.1 or WP_022858649.1 or WP_022858659.1

6. Methionine synthase (METS), EC 2.1.1.13
   5-Methyltetrahydrofolate + L-Homocysteine => H+ + L-Methionine + 5,6,7,8-Tetrahydrofolate  (cytosol)
   Genes: WP_022857573.1

7. Methionine adenosyltransferase (METAT), EC 2.5.1.6
   ATP + H2O + L-Methionine => S-Adenosyl-L-methionine + Phosphate + Diphosphate  (cytosol)
   Genes: WP_022857761.1

8. Methionine oxidation (spontaneous) (METOX1s)
   Hydrogen peroxide + L-Methionine => H2O + L-Methionine Sulfoxide  (cytosol)
   Genes: none (spontaneous)

9. L-methionine-S-oxide reductase (METSOXR1), EC 1.8.4.14
   L-Methionine Sulfoxide + Reduced thioredoxin => H2O + L-Methionine + Oxidized thioredoxin  (cytosol)
   Genes: WP_022858633.1

10. Methionine oxidation 2 (spontaneous) (METOX2s)
   Hydrogen peroxide + L-Methionine => H2O + L-methionine-R-sulfoxide  (cytosol)
   Genes: none (spontaneous)

11. L-methionine-R-sulfoxide reductase (METSOXR2), EC 1.8.4.14
   L-methionine-R-sulfoxide + Reduced thioredoxin => H2O + L-Methionine + Oxidized thioredoxin  (cytosol)
   Genes: WP_022858633.1

12. METS (METS_1), EC 2.1.1.13
   5-Methyltetrahydrofolate + L-Homocysteine => L-Methionine + 5,6,7,8-Tetrahydrofolate  (cytosol)
   Genes: WP_022857573.1

13. O-succinylhomoserine lyase (L-cysteine) (SHSL1), EC 2.5.1.48
   L-Cysteine + O-Succinyl-L-homoserine => L-Cystathionine + H+ + Succinate  (cytosol)
   Genes: WP_022858264.1 or WP_022858649.1

14. S-adenosylhomocysteine nucleosidase (AHCYSNS), EC 3.2.2.9
   S-Adenosyl-L-homocysteine + H2O => Adenine + S-Ribosyl-L-homocysteine  (cytosol)
   Genes: WP_022858397.1

15. S-ribosylhomocysteine cleavage enzyme (RHCCE), EC 4.4.1.21
   S-Ribosyl-L-homocysteine => 4,5-dihydroxy-2,3-pentanedione + L-Homocysteine  (cytosol)
   Genes: WP_022857812.1

16. 4,5-dihydroxy-2,3-pentanedione cyclization (spontaneous) (DHPTDCs2)
   4,5-dihydroxy-2,3-pentanedione => (2R,4S)-2-methyl-2,4-dihydroxydihydrofuran-3-one  (cytosol)
   Genes: none (spontaneous)

17. (2R,4S)-2-methyl-2,3,3,4-tetrahydroxytetrahydrofuran synthesis (spontaneous) (MTHTHFSs)
   H2O + (2R,4S)-2-methyl-2,4-dihydroxydihydrofuran-3-one => (2R,4S)-2-methyl-2,3,3,4-tetrahydroxytetrahydrofuran  (cytosol)
   Genes: none (spontaneous)

18. Homoserine O trans acetylase (HSERTA), EC 2.3.1.31
   Acetyl-CoA + L-Homoserine <=> Coenzyme A + O Acetyl L homoserine  (cytosol)
   Genes: WP_022858649.1 or WP_039172526.1

19. O acetylhomoserine  thiol  lyase (AHSERL2), EC 2.5.1.49
   Hydrogen sulfide + O Acetyl L homoserine => Acetate + H+ + L-Homocysteine  (cytosol)
   Genes: WP_022858264.1 or WP_022858500.1 or WP_022858649.1 or WP_039171304.1

20. Homoserine O-succinyltransferase (HSST), EC 2.3.1.46
   L-Homoserine + Succinyl-CoA => Coenzyme A + O-Succinyl-L-homoserine  (cytosol)
   Genes: WP_039172526.1

21. O-succinylhomoserine lyase (H2S) (SHSL2r), EC 2.5.1.48
   Hydrogen sulfide + O-Succinyl-L-homoserine => H+ + L-Homocysteine + Succinate  (cytosol)
   Genes: WP_022858264.1 or WP_022858649.1

22. O succinylhomoserine lyase  elimination   reversible (SHSL4r), EC 4.2.99.9
   H2O + O-Succinyl-L-homoserine => 2-Oxobutanoate + H+ + Ammonium + Succinate  (cytosol)
   Genes: WP_022858264.1

Genes: WP_022858397.1, WP_022858264.1, WP_022858500.1, WP_022858649.1, WP_039171304.1, WP_022858659.1, WP_022858574.1, WP_039172526.1, WP_022857761.1, WP_022857573.1, WP_022858633.1, WP_022857812.1